Methylglyoxal Metabolism in Brevundimonas bacteroides DSM 4726
Subsystem of EMBL GEMs Brevundimonas bacteroides DSM 4726, a genome-scale metabolic model of Brevundimonas bacteroides DSM 4726. It holds 4 reactions and 4 genes.
The model file names no subsystems; reactions are grouped by the subsystem or pathway that their identifiers have in BiGG, VMH, KEGG or MetaCyc, so a group may be only a fragment of its pathway.

1. Methylglyoxal synthase, EC 4.2.3.3
   Dihydroxyacetone phosphate → Methylglyoxal + Phosphate  (cytosol)
   Genes: none (spontaneous)

2. Aldose reductase (methylglyoxal), EC 1.1.1.-
   H+ + Methylglyoxal + NADPH → Acetol + NADP+  (cytosol)
   Genes: WP_029417944.1

3. Lactoylglutathione lyase, EC 4.4.1.5
   Reduced glutathione + Methylglyoxal → (R)-S-Lactoylglutathione  (cytosol)
   Genes: WP_029417012.1

4. Hydroxyacylglutathione hydrolase, EC 3.1.2.6
   H2O + (R)-S-Lactoylglutathione → Reduced glutathione + H+ + D-Lactate  (cytosol)
   Genes: WP_029416603.1 or WP_029417401.1